# Biosynthesis of amino acids - Elizabethkingia sp. 2-6
KEGG pathway elz01230
Organism: Elizabethkingia sp. 2-6 (Prokaryotes > Bacteria > Bacteroidota > Elizabethkingia)
The steps and any description are KEGG's general ones. This genome's genes are matched to them by orthology.
Class: Pathway map

This map presents a modular architecture of the biosynthesis pathways of twenty amino acids, which may be viewed as consisting of the core part and its extensions. The core part is the KEGG module for conversion of three-carbon compounds from glyceraldehyde-3P to pyruvate, together with the pathways around serine and glycine. This KEGG module is the most conserved one in the KEGG MODULE database and is found in almost all the completely sequenced genomes. The extensions are the pathways containing the reaction modules RM001, RM033, RM032, and RM002 for biosynthesis of branched-chain amino acids (left) and basic amino acids (bottom), and the pathways for biosynthesis of histidine and aromatic amino acids (top right). It is interesting to note that the so-called essential amino acids that cannot be synthesized in human and other organisms generally appear in these extensions. Furthermore, the bottom extension of basic amino acids appears to be most divergent containing multiple pathways for lysine biosynthesis and multiple gene sets for arginine biosynthesis.

## Valine/isoleucine biosynthesis, pyruvate => valine / 2-oxobutanoate => isoleucine (module M00019, complete in this genome)
(1) Pyruvate => (S)-2-Acetolactate. (S)-2-Acetolactate + CO2 <=> 2 Pyruvate (R00226, EC 2.2.1.6). Catalysed by acetolactate synthase I/II/III large subunit: ilvB (FCS00_14105); acetolactate synthase I/III small subunit: ilvN (FCS00_14110).
(2) (S)-2-Acetolactate <=> 3-Hydroxy-3-methyl-2-oxobutanoic acid (R05071, EC 1.1.1.86). Catalysed by ketol-acid reductoisomerase: ilvC (FCS00_14115).
(3) 3-Hydroxy-3-methyl-2-oxobutanoic acid => (R)-2,3-Dihydroxy-3-methylbutanoate. (R)-2,3-Dihydroxy-3-methylbutanoate + NADP+ <=> 3-Hydroxy-3-methyl-2-oxobutanoic acid + NADPH + H+ (R04440, EC 1.1.1.86). Catalysed by ketol-acid reductoisomerase: ilvC.
- Alternative to steps 2-3: (S)-2-Acetolactate => (R)-2,3-Dihydroxy-3-methylbutanoate. (R)-2,3-Dihydroxy-3-methylbutanoate + NADP+ <=> (S)-2-Acetolactate + NADPH + H+ (R04439, EC 1.1.1.86). Catalysed by ketol-acid reductoisomerase: ilvC.
(4) (R)-2,3-Dihydroxy-3-methylbutanoate => 3-Methyl-2-oxobutanoic acid. (R)-2,3-Dihydroxy-3-methylbutanoate <=> 3-Methyl-2-oxobutanoic acid + H2O (R04441, EC 4.2.1.9). Catalysed by dihydroxy-acid dehydratase: ilvD (FCS00_14100).
(5) 3-Methyl-2-oxobutanoic acid <=> L-Valine. L-Valine + 2-Oxoglutarate <=> 3-Methyl-2-oxobutanoic acid + L-Glutamate (R01214, EC 2.6.1.42). Catalysed by branched-chain amino acid aminotransferase: FCS00_00825.
(6) New starting compound: 2-Oxobutanoate => (S)-2-Aceto-2-hydroxybutanoate. Pyruvate + 2-Oxobutanoate <=> (S)-2-Aceto-2-hydroxybutanoate + CO2 (R08648, EC 2.2.1.6). Catalysed by acetolactate synthase I/II/III large subunit: ilvB; acetolactate synthase I/III small subunit: ilvN.
(7) (S)-2-Aceto-2-hydroxybutanoate <=> (R)-3-Hydroxy-3-methyl-2-oxopentanoate (R05069, EC 1.1.1.86). Catalysed by ketol-acid reductoisomerase: ilvC.
(8) (R)-3-Hydroxy-3-methyl-2-oxopentanoate => (R)-2,3-Dihydroxy-3-methylpentanoate. (R)-2,3-Dihydroxy-3-methylpentanoate + NADP+ <=> (R)-3-Hydroxy-3-methyl-2-oxopentanoate + NADPH + H+ (R05068, EC 1.1.1.86). Catalysed by ketol-acid reductoisomerase: ilvC.
(9) (R)-2,3-Dihydroxy-3-methylpentanoate => (S)-3-Methyl-2-oxopentanoic acid. (R)-2,3-Dihydroxy-3-methylpentanoate <=> (S)-3-Methyl-2-oxopentanoic acid + H2O (R05070, EC 4.2.1.9). Catalysed by dihydroxy-acid dehydratase: ilvD.
(10) (S)-3-Methyl-2-oxopentanoic acid <=> L-Isoleucine. L-Isoleucine + 2-Oxoglutarate <=> (S)-3-Methyl-2-oxopentanoic acid + L-Glutamate (R02199, EC 2.6.1.42). Catalysed by branched-chain amino acid aminotransferase: FCS00_00825.

## Histidine biosynthesis, PRPP => histidine (module M00026, complete in this genome)
(1) 5-Phospho-alpha-D-ribose 1-diphosphate => 1-(5-Phospho-D-ribosyl)-ATP. 1-(5-Phospho-D-ribosyl)-ATP + Diphosphate <=> ATP + 5-Phospho-alpha-D-ribose 1-diphosphate (R01071, EC 2.4.2.17). Catalysed by ATP phosphoribosyltransferase: FCS00_03710.
(2) 1-(5-Phospho-D-ribosyl)-ATP => Phosphoribosyl-AMP. 1-(5-Phospho-D-ribosyl)-ATP + H2O <=> Phosphoribosyl-AMP + Diphosphate (R04035, EC 3.6.1.31). Catalysed by phosphoribosyl-AMP cyclohydrolase / phosphoribosyl-ATP pyrophosphohydrolase: FCS00_03760.
(3) Phosphoribosyl-AMP => 5-(5-Phospho-D-ribosylaminoformimino)-1-(5-phosphoribosyl)-imidazole-4-carboxamide. Phosphoribosyl-AMP + H2O <=> 5-(5-Phospho-D-ribosylaminoformimino)-1-(5-phosphoribosyl)-imidazole-4-carboxamide (R04037, EC 3.5.4.19). Catalysed by phosphoribosyl-AMP cyclohydrolase / phosphoribosyl-ATP pyrophosphohydrolase: FCS00_03760.
(4) 5-(5-Phospho-D-ribosylaminoformimino)-1-(5-phosphoribosyl)-imidazole-4-carboxamide <=> N-(5'-Phospho-D-1'-ribulosylformimino)-5-amino-1-(5''-phospho-D-ribosyl)-4-imidazolecarboxamide (R04640, EC 5.3.1.16). Catalysed by phosphoribosylformimino-5-aminoimidazole carboxamide ribotide isomerase: hisA (FCS00_03745).
(5) N-(5'-Phospho-D-1'-ribulosylformimino)-5-amino-1-(5''-phospho-D-ribosyl)-4-imidazolecarboxamide => D-erythro-1-(Imidazol-4-yl)glycerol 3-phosphate. N-(5'-Phospho-D-1'-ribulosylformimino)-5-amino-1-(5''-phospho-D-ribosyl)-4-imidazolecarboxamide + L-Glutamine <=> D-erythro-1-(Imidazol-4-yl)glycerol 3-phosphate + 1-(5'-Phosphoribosyl)-5-amino-4-imidazolecarboxamide + L-Glutamate (R04558, EC 4.3.2.10). Catalysed by imidazole glycerol-phosphate synthase subunit HisF: hisF (FCS00_03755); imidazole glycerol-phosphate synthase subunit HisH: hisH (FCS00_03735).
(6) D-erythro-1-(Imidazol-4-yl)glycerol 3-phosphate => 3-(Imidazol-4-yl)-2-oxopropyl phosphate. D-erythro-1-(Imidazol-4-yl)glycerol 3-phosphate <=> 3-(Imidazol-4-yl)-2-oxopropyl phosphate + H2O (R03457, EC 4.2.1.19). Catalysed by imidazoleglycerol-phosphate dehydratase / histidinol-phosphatase: hisB (FCS00_03725).
(7) 3-(Imidazol-4-yl)-2-oxopropyl phosphate => L-Histidinol phosphate. L-Histidinol phosphate + 2-Oxoglutarate <=> 3-(Imidazol-4-yl)-2-oxopropyl phosphate + L-Glutamate (R03243, EC 2.6.1.9). Catalysed by histidinol-phosphate aminotransferase: hisC (FCS00_03720).
(8) L-Histidinol phosphate => L-Histidinol. L-Histidinol phosphate + H2O <=> L-Histidinol + Orthophosphate (R03013, EC 3.1.3.15). Catalysed by imidazoleglycerol-phosphate dehydratase / histidinol-phosphatase: hisB.
(9) L-Histidinol => L-Histidinal. L-Histidinol + NAD+ <=> L-Histidinal + NADH + H+ (R03012, EC 1.1.1.23). Catalysed by histidinol dehydrogenase: hisD (FCS00_03715).
(10) L-Histidinal => L-Histidine. L-Histidinal + H2O + NAD+ <=> L-Histidine + NADH + H+ (R01163, EC 1.1.1.23). Catalysed by histidinol dehydrogenase: hisD.

## Glycolysis, core module involving three-carbon compounds (module M00002, complete in this genome)
(1) Glycerone phosphate <=> D-Glyceraldehyde 3-phosphate. D-Glyceraldehyde 3-phosphate <=> Glycerone phosphate (R01015, EC 5.3.1.1). Catalysed by triosephosphate isomerase (TIM): FCS00_04480.
(2) D-Glyceraldehyde 3-phosphate <=> 3-Phospho-D-glyceroyl phosphate. D-Glyceraldehyde 3-phosphate + Orthophosphate + NAD+ <=> 3-Phospho-D-glyceroyl phosphate + NADH + H+ (R01061, EC 1.2.1.12, 1.2.1.59). Catalysed by glyceraldehyde 3-phosphate dehydrogenase (phosphorylating): gap (FCS00_07650); glyceraldehyde-3-phosphate dehydrogenase (NAD(P)+) (phosphorylating): FCS00_02350. Alternatively: D-Glyceraldehyde 3-phosphate + Orthophosphate + NADP+ <=> 3-Phospho-D-glyceroyl phosphate + NADPH + H+ (R01063, EC 1.2.1.59). Catalysed by glyceraldehyde-3-phosphate dehydrogenase (NAD(P)+) (phosphorylating): FCS00_02350.
(3) 3-Phospho-D-glyceroyl phosphate <=> 3-Phospho-D-glycerate. ATP + 3-Phospho-D-glycerate <=> ADP + 3-Phospho-D-glyceroyl phosphate (R01512, EC 2.7.2.3). Catalysed by phosphoglycerate kinase: FCS00_10735.
(4) 3-Phospho-D-glycerate <=> 2-Phospho-D-glycerate. 2-Phospho-D-glycerate <=> 3-Phospho-D-glycerate (R01518, EC 5.4.2.12). Catalysed by 2,3-bisphosphoglycerate-independent phosphoglycerate mutase: FCS00_19265.
(5) 2-Phospho-D-glycerate <=> Phosphoenolpyruvate. 2-Phospho-D-glycerate <=> Phosphoenolpyruvate + H2O (R00658, EC 4.2.1.11). Catalysed by enolase 1/2/3: FCS00_12675.
(6) Phosphoenolpyruvate => Pyruvate. ATP + Pyruvate <=> ADP + Phosphoenolpyruvate (R00200, EC 2.7.1.40). Catalysed by pyruvate kinase: pyk (FCS00_09050).

## Tryptophan biosynthesis, chorismate => tryptophan (module M00023, complete in this genome)
(1) Chorismate => Anthranilate. Chorismate + Ammonia <=> Anthranilate + Pyruvate + H2O (R00985, EC 4.1.3.27). Catalysed by anthranilate synthase component I: FCS00_00390; anthranilate synthase component II: FCS00_00395. Alternatively: Chorismate + L-Glutamine <=> Anthranilate + Pyruvate + L-Glutamate (R00986, EC 4.1.3.27). Catalysed by anthranilate synthase component I: FCS00_00390; anthranilate synthase component II: FCS00_00395.
(2) Anthranilate => N-(5-Phospho-D-ribosyl)anthranilate. N-(5-Phospho-D-ribosyl)anthranilate + Diphosphate <=> Anthranilate + 5-Phospho-alpha-D-ribose 1-diphosphate (R01073, EC 2.4.2.18). Catalysed by anthranilate phosphoribosyltransferase: trpD (FCS00_00400).
(3) N-(5-Phospho-D-ribosyl)anthranilate <=> 1-(2-Carboxyphenylamino)-1-deoxy-D-ribulose 5-phosphate (R03509, EC 5.3.1.24). Catalysed by phosphoribosylanthranilate isomerase: FCS00_00410.
(4) 1-(2-Carboxyphenylamino)-1-deoxy-D-ribulose 5-phosphate => Indoleglycerol phosphate. 1-(2-Carboxyphenylamino)-1-deoxy-D-ribulose 5-phosphate <=> Indoleglycerol phosphate + CO2 + H2O (R03508, EC 4.1.1.48). Catalysed by indole-3-glycerol phosphate synthase: trpC (FCS00_00405).
(5) Indoleglycerol phosphate => L-Tryptophan. L-Serine + Indoleglycerol phosphate <=> L-Tryptophan + D-Glyceraldehyde 3-phosphate + H2O (R02722, EC 4.2.1.20). Catalysed by tryptophan synthase alpha chain: FCS00_00420; tryptophan synthase beta chain: trpB (FCS00_00415).

## Threonine biosynthesis, aspartate => homoserine => threonine (module M00018, complete in this genome)
(1) L-Aspartate => 4-Phospho-L-aspartate. ATP + L-Aspartate <=> ADP + 4-Phospho-L-aspartate (R00480, EC 2.7.2.4). Catalysed by aspartate kinase: FCS00_15540, FCS00_16395; bifunctional aspartokinase / homoserine dehydrogenase 1: thrA (FCS00_12845), thrA (FCS00_19890).
(2) 4-Phospho-L-aspartate => L-Aspartate 4-semialdehyde. L-Aspartate 4-semialdehyde + Orthophosphate + NADP+ <=> 4-Phospho-L-aspartate + NADPH + H+ (R02291, EC 1.2.1.11). Catalysed by aspartate-semialdehyde dehydrogenase: FCS00_11905.
(3) L-Aspartate 4-semialdehyde => L-Homoserine. L-Homoserine + NAD+ <=> L-Aspartate 4-semialdehyde + NADH + H+ (R01773, EC 1.1.1.3). Catalysed by bifunctional aspartokinase / homoserine dehydrogenase 1: thrA. Alternatively: L-Homoserine + NADP+ <=> L-Aspartate 4-semialdehyde + NADPH + H+ (R01775, EC 1.1.1.3). Catalysed by bifunctional aspartokinase / homoserine dehydrogenase 1: thrA.
(4) L-Homoserine => O-Phospho-L-homoserine. ATP + L-Homoserine <=> ADP + O-Phospho-L-homoserine (R01771, EC 2.7.1.39). Catalysed by homoserine kinase: FCS00_19885.
(5) O-Phospho-L-homoserine => L-Threonine. O-Phospho-L-homoserine + H2O <=> L-Threonine + Orthophosphate (R01466, EC 4.2.3.1). Catalysed by threonine synthase: thrC (FCS00_19880).

## Pentose phosphate pathway, non-oxidative phase, fructose-6P => ribose-5P (module M00007, complete in this genome)
(1) D-Fructose 6-phosphate + D-Glyceraldehyde 3-phosphate <=> D-Erythrose 4-phosphate + D-Xylulose 5-phosphate (R01067, EC 2.2.1.1). Catalysed by transketolase: FCS00_15130, FCS00_15135.
(2) D-Erythrose 4-phosphate + D-Fructose 6-phosphate <=> Sedoheptulose 7-phosphate + D-Glyceraldehyde 3-phosphate. Sedoheptulose 7-phosphate + D-Glyceraldehyde 3-phosphate <=> D-Erythrose 4-phosphate + D-Fructose 6-phosphate (R08575, EC 2.2.1.2). Catalysed by transaldolase: fsa (FCS00_00020).
(3) Sedoheptulose 7-phosphate + D-Glyceraldehyde 3-phosphate <=> D-Ribose 5-phosphate + D-Xylulose 5-phosphate (R01641, EC 2.2.1.1). Catalysed by transketolase: FCS00_15130, FCS00_15135.
(4) D-Xylulose 5-phosphate <=> D-Ribulose 5-phosphate. D-Ribulose 5-phosphate <=> D-Xylulose 5-phosphate (R01529, EC 5.1.3.1). Catalysed by ribulose-phosphate 3-epimerase: FCS00_19850.
(5) D-Ribulose 5-phosphate <=> D-Ribose 5-phosphate. D-Ribose 5-phosphate <=> D-Ribulose 5-phosphate (R01056, EC 5.3.1.6). Catalysed by ribose 5-phosphate isomerase B: rpiB (FCS00_10740).

## Citrate cycle, first carbon oxidation, oxaloacetate => 2-oxoglutarate (module M00010, complete in this genome)
(1) Oxaloacetate + Acetyl-CoA => Citrate. Citrate + CoA <=> Acetyl-CoA + H2O + Oxaloacetate (R00351, EC 2.3.3.1, 2.3.3.5). Catalysed by citrate synthase: FCS00_12680; 2-methylcitrate synthase: prpC (FCS00_15925).
(2) Citrate => Isocitrate. Citrate <=> cis-Aconitate + H2O (R01325, EC 4.2.1.3). Catalysed by aconitate hydratase: acnA (FCS00_01855), FCS00_11730. Then: Isocitrate <=> cis-Aconitate + H2O (R01900, EC 4.2.1.3). Catalysed by aconitate hydratase: acnA, FCS00_11730. Alternatively: Citrate <=> Isocitrate (R01324, EC 4.2.1.3). Catalysed by aconitate hydratase: acnA, FCS00_11730.
(3) Isocitrate => 2-Oxoglutarate. Isocitrate + NADP+ <=> Oxalosuccinate + NADPH + H+ (R01899, EC 1.1.1.42). Catalysed by isocitrate dehydrogenase: FCS00_17835. Then: Oxalosuccinate <=> 2-Oxoglutarate + CO2 (R00268, EC 1.1.1.42). Catalysed by isocitrate dehydrogenase: FCS00_17835. Alternatively: Isocitrate + NADP+ <=> 2-Oxoglutarate + CO2 + NADPH + H+ (R00267, EC 1.1.1.42). Catalysed by isocitrate dehydrogenase: FCS00_17835.

## Cysteine biosynthesis, serine => cysteine (module M00021, complete in this genome)
(1) L-Serine => O-Acetyl-L-serine. L-Serine + Acetyl-CoA <=> O-Acetyl-L-serine + CoA (R00586, EC 2.3.1.30). Catalysed by serine O-acetyltransferase: FCS00_14880.
(2) O-Acetyl-L-serine + Hydrogen sulfide => L-Cysteine. O-Acetyl-L-serine + Hydrogen sulfide <=> L-Cysteine + Acetate (R00897, EC 2.5.1.47). Catalysed by cysteine synthase: cysK (FCS00_14885).

## Lysine biosynthesis, succinyl-DAP pathway, aspartate => lysine (module M00016, partly present)
(1) L-Aspartate => 4-Phospho-L-aspartate. Reaction R00480 (FCS00_15540, FCS00_16395, thrA), as in step 1 of module M00018.
(2) 4-Phospho-L-aspartate => L-Aspartate 4-semialdehyde. Reaction R02291 (FCS00_11905), as in step 2 of module M00018.
(3) L-Aspartate 4-semialdehyde => (2S,4S)-4-Hydroxy-2,3,4,5-tetrahydrodipicolinate. L-Aspartate 4-semialdehyde + Pyruvate <=> (2S,4S)-4-Hydroxy-2,3,4,5-tetrahydrodipicolinate + H2O (R10147, EC 4.3.3.7). Catalysed by 4-hydroxy-tetrahydrodipicolinate synthase: FCS00_07515, FCS00_13180.
(4) (2S,4S)-4-Hydroxy-2,3,4,5-tetrahydrodipicolinate => 2,3,4,5-Tetrahydrodipicolinate. 2,3,4,5-Tetrahydrodipicolinate + NAD+ + H2O <=> (2S,4S)-4-Hydroxy-2,3,4,5-tetrahydrodipicolinate + NADH + H+ (R04198, EC 1.17.1.8). Catalysed by 4-hydroxy-tetrahydrodipicolinate reductase: dapB (FCS00_02885), FCS00_08970, dapB (FCS00_15190). Alternatively: 2,3,4,5-Tetrahydrodipicolinate + NADP+ + H2O <=> (2S,4S)-4-Hydroxy-2,3,4,5-tetrahydrodipicolinate + NADPH + H+ (R04199, EC 1.17.1.8). Catalysed by 4-hydroxy-tetrahydrodipicolinate reductase: dapB, FCS00_08970.
(5) 2,3,4,5-Tetrahydrodipicolinate => N-Succinyl-2-L-amino-6-oxoheptanedioate. Succinyl-CoA + 2,3,4,5-Tetrahydrodipicolinate + H2O <=> CoA + N-Succinyl-2-L-amino-6-oxoheptanedioate (R04365, EC 2.3.1.117). Catalysed by 2,3,4,5-tetrahydropyridine-2,6-dicarboxylate N-succinyltransferase: FCS00_00455.
(6) N-Succinyl-2-L-amino-6-oxoheptanedioate => N-Succinyl-LL-2,6-diaminoheptanedioate. N-Succinyl-LL-2,6-diaminoheptanedioate + 2-Oxoglutarate <=> N-Succinyl-2-L-amino-6-oxoheptanedioate + L-Glutamate (R04475, EC 2.6.1.17). Catalysed by acetylornithine/N-succinyldiaminopimelate aminotransferase: FCS00_08485, FCS00_11655.
(7) N-Succinyl-LL-2,6-diaminoheptanedioate => LL-2,6-Diaminoheptanedioate. Reaction R02734. No gene is listed for this step.
(8) LL-2,6-Diaminoheptanedioate <=> meso-2,6-Diaminoheptanedioate (R02735, EC 5.1.1.7). Catalysed by diaminopimelate epimerase: FCS00_17935.
(9) meso-2,6-Diaminoheptanedioate => L-Lysine. meso-2,6-Diaminoheptanedioate <=> L-Lysine + CO2 (R00451, EC 4.1.1.20). Catalysed by diaminopimelate decarboxylase: lysA (FCS00_10160).

## Methionine biosynthesis, aspartate => homoserine => methionine (module M00017, partly present)
(1) L-Aspartate => 4-Phospho-L-aspartate. Reaction R00480 (FCS00_15540, FCS00_16395, thrA), as in step 1 of module M00018.
(2) 4-Phospho-L-aspartate => L-Aspartate 4-semialdehyde. Reaction R02291 (FCS00_11905), as in step 2 of module M00018.
(3) L-Aspartate 4-semialdehyde => L-Homoserine. Reaction R01773 (thrA), as in step 3 of module M00018. Alternatively: Reaction R01775 (thrA), as in step 3 of module M00018.
(4) L-Homoserine => O-Succinyl-L-homoserine. Succinyl-CoA + L-Homoserine <=> CoA + O-Succinyl-L-homoserine (R01777, EC 2.3.1.46). Catalysed by homoserine O-acetyltransferase/O-succinyltransferase: FCS00_12840.
(5) O-Succinyl-L-homoserine => L-Cystathionine. Reaction R03260. No gene is listed for this step.
(6) From the product of step 3: L-Homoserine => O-Phospho-L-homoserine. Reaction R01771 (FCS00_19885), as in step 4 of module M00018.
(7) O-Phospho-L-homoserine => L-Cystathionine. Reaction R13363. No gene is listed for this step.
(8) L-Cystathionine => L-Homocysteine. L-Cystathionine + H2O <=> L-Homocysteine + Ammonia + Pyruvate (R01286, EC 4.4.1.13). Catalysed by cysteine-S-conjugate beta-lyase: FCS00_04255.
(9) L-Homocysteine => L-Methionine. 5-Methyltetrahydrofolate + L-Homocysteine <=> Tetrahydrofolate + L-Methionine (R00946, EC 2.1.1.13). Catalysed by 5-methyltetrahydrofolate--homocysteine methyltransferase: FCS00_12855, metH (FCS00_12865). Alternatively: 5-Methyltetrahydropteroyltri-L-glutamate + L-Homocysteine <=> Tetrahydropteroyltri-L-glutamate + L-Methionine (R04405, EC 2.1.1.14). Catalysed by 5-methyltetrahydropteroyltriglutamate--homocysteine methyltransferase: metE (FCS00_05655).

## Arginine biosynthesis, glutamate => acetylcitrulline => arginine (module M00845, partly present)
(1) L-Glutamate => N-Acetyl-L-glutamate. Reaction R00259. No gene is listed for this step.
(2) N-Acetyl-L-glutamate => N-Acetyl-L-glutamate 5-phosphate. ATP + N-Acetyl-L-glutamate <=> ADP + N-Acetyl-L-glutamate 5-phosphate (R02649, EC 2.7.2.8). Catalysed by acetylglutamate kinase: argB (FCS00_11665).
(3) N-Acetyl-L-glutamate 5-phosphate => N-Acetyl-L-glutamate 5-semialdehyde. N-Acetyl-L-glutamate 5-semialdehyde + Orthophosphate + NADP+ <=> N-Acetyl-L-glutamate 5-phosphate + NADPH + H+ (R03443, EC 1.2.1.38). Catalysed by N-acetyl-gamma-glutamyl-phosphate reductase: FCS00_11650.
(4) N-Acetyl-L-glutamate 5-semialdehyde => N-Acetylornithine. N-Acetylornithine + 2-Oxoglutarate <=> N-Acetyl-L-glutamate 5-semialdehyde + L-Glutamate (R02283, EC 2.6.1.11). Catalysed by acetylornithine/N-succinyldiaminopimelate aminotransferase: FCS00_08485, FCS00_11655.
(5) N-Acetylornithine + Carbamoyl phosphate => N-Acetyl-L-citrulline. Reaction R07245. No gene is listed for this step.
(6) N-Acetyl-L-citrulline => L-Citrulline. N-Acetyl-L-citrulline + H2O <=> Acetate + L-Citrulline (R09107, EC 3.5.1.16). Catalysed by acetylornithine deacetylase: FCS00_11670.
(7) L-Citrulline + L-Aspartate => N-(L-Arginino)succinate. ATP + L-Citrulline + L-Aspartate <=> AMP + Diphosphate + N-(L-Arginino)succinate (R01954, EC 6.3.4.5). Catalysed by argininosuccinate synthase: FCS00_11645.
(8) N-(L-Arginino)succinate => L-Arginine + Fumarate. N-(L-Arginino)succinate <=> Fumarate + L-Arginine (R01086, EC 4.3.2.1). Catalysed by argininosuccinate lyase: argH (FCS00_11675).

## Shikimate pathway, phosphoenolpyruvate + erythrose-4P => chorismate (module M00022, partly present)
(1) Phosphoenolpyruvate + D-Erythrose 4-phosphate => 2-Dehydro-3-deoxy-D-arabino-heptonate 7-phosphate. Reaction R01826. No gene is listed for this step.
(2) 2-Dehydro-3-deoxy-D-arabino-heptonate 7-phosphate => 3-Dehydroquinate. 2-Dehydro-3-deoxy-D-arabino-heptonate 7-phosphate <=> 3-Dehydroquinate + Orthophosphate (R03083, EC 4.2.3.4). Catalysed by 3-dehydroquinate synthase: aroB (FCS00_19060).
(3) 3-Dehydroquinate => 3-Dehydroshikimate. 3-Dehydroquinate <=> 3-Dehydroshikimate + H2O (R03084, EC 4.2.1.10). Catalysed by 3-dehydroquinate dehydratase II: FCS00_12275.
(4) 3-Dehydroshikimate => Shikimate. Reaction R02413. No gene is listed for this step.
(5) Shikimate => Shikimate 3-phosphate. ATP + Shikimate <=> ADP + Shikimate 3-phosphate (R02412, EC 2.7.1.71). Catalysed by shikimate kinase: FCS00_07495.
(6) Shikimate 3-phosphate => 5-O-(1-Carboxyvinyl)-3-phosphoshikimate. Phosphoenolpyruvate + Shikimate 3-phosphate <=> Orthophosphate + 5-O-(1-Carboxyvinyl)-3-phosphoshikimate (R03460, EC 2.5.1.19). Catalysed by 3-phosphoshikimate 1-carboxyvinyltransferase: FCS00_09580.
(7) 5-O-(1-Carboxyvinyl)-3-phosphoshikimate => Chorismate. 5-O-(1-Carboxyvinyl)-3-phosphoshikimate <=> Chorismate + Orthophosphate (R01714, EC 4.2.3.5). Catalysed by chorismate synthase: aroC (FCS00_08805).

## Phenylalanine biosynthesis, chorismate => phenylpyruvate => phenylalanine (module M00024, partly present)
(1) Chorismate <=> Prephenate (R01715, EC 5.4.99.5). Catalysed by chorismate mutase: FCS00_00945.
(2) Prephenate => Phenylpyruvate. Prephenate <=> Phenylpyruvate + H2O + CO2 (R01373, EC 4.2.1.51). Catalysed by prephenate dehydratase: pheA (FCS00_00695).
(3) Phenylpyruvate => L-Phenylalanine. L-Phenylalanine + 2-Oxoglutarate <=> Phenylpyruvate + L-Glutamate (R00694, EC 2.6.1.1, 2.6.1.9). Catalysed by aspartate aminotransferase: FCS00_07775, FCS00_18015, FCS00_19790; histidinol-phosphate aminotransferase: hisC.

## Tyrosine biosynthesis, chorismate => HPP => tyrosine (module M00025, partly present)
(1) Chorismate => Prephenate. Reaction R01715 (FCS00_00945), as in step 1 of module M00024.
(2) Prephenate => 3-(4-Hydroxyphenyl)pyruvate. Prephenate + NAD+ <=> 3-(4-Hydroxyphenyl)pyruvate + CO2 + NADH + H+ (R01728, EC 1.3.1.12). Catalysed by prephenate dehydrogenase: FCS00_16745.
(3) 3-(4-Hydroxyphenyl)pyruvate => L-Tyrosine. L-Tyrosine + 2-Oxoglutarate <=> 3-(4-Hydroxyphenyl)pyruvate + L-Glutamate (R00734, EC 2.6.1.1, 2.6.1.9). Catalysed by aspartate aminotransferase: FCS00_07775, FCS00_18015, FCS00_19790; histidinol-phosphate aminotransferase: hisC.

## Isoleucine biosynthesis, pyruvate => 2-oxobutanoate (module M00535, partly present)
(1) Pyruvate => (R)-2-Methylmalate. Reaction R07399. No gene is listed for this step.
(2) (R)-2-Methylmalate => 2-Methylmaleate. (R)-2-Methylmalate <=> 2-Methylmaleate + H2O (R03896, EC 4.2.1.35). Catalysed by 3-isopropylmalate/(R)-2-methylmalate dehydratase large subunit: leuC (FCS00_18290); 3-isopropylmalate/(R)-2-methylmalate dehydratase small subunit: leuD (FCS00_18295).
(3) 2-Methylmaleate => D-erythro-3-Methylmalate. 2-Methylmaleate + H2O <=> D-erythro-3-Methylmalate (R03898, EC 4.2.1.35). Catalysed by 3-isopropylmalate/(R)-2-methylmalate dehydratase large subunit: leuC; 3-isopropylmalate/(R)-2-methylmalate dehydratase small subunit: leuD.
(4) D-erythro-3-Methylmalate => 2-Oxobutanoate. 2-Oxobutanoate + CO2 + NADH + H+ <=> D-erythro-3-Methylmalate + NAD+ (R00994, EC 1.1.1.85). Catalysed by 3-isopropylmalate dehydrogenase: leuB (FCS00_18300).

## Serine biosynthesis, glycerate-3P => serine (module M00020, partly present)
(1) 3-Phospho-D-glycerate <=> 3-Phosphonooxypyruvate. 3-Phospho-D-glycerate + NAD+ <=> 3-Phosphonooxypyruvate + NADH + H+ (R01513, EC 1.1.1.95). Catalysed by D-3-phosphoglycerate dehydrogenase / 2-oxoglutarate reductase: FCS00_00720, FCS00_11765, FCS00_19170.
(2) 3-Phosphonooxypyruvate <=> O-Phospho-L-serine. O-Phospho-L-serine + 2-Oxoglutarate <=> 3-Phosphonooxypyruvate + L-Glutamate (R04173, EC 2.6.1.52). Catalysed by phosphoserine aminotransferase: serC (FCS00_19175).
(3) O-Phospho-L-serine => L-Serine. Reaction R00582. No gene is listed for this step.

## Formaldehyde assimilation, ribulose monophosphate pathway (module M00345, partly present)
(1) D-Ribulose 5-phosphate + Formaldehyde <=> D-arabino-Hex-3-ulose 6-phosphate. Reaction R05338. No gene is listed for this step.
(2) D-arabino-Hex-3-ulose 6-phosphate <=> D-Fructose 6-phosphate. Reaction R05339. No gene is listed for this step.
(3) D-Fructose 6-phosphate <=> D-Fructose 1,6-bisphosphate. ATP + D-Fructose 6-phosphate <=> ADP + D-Fructose 1,6-bisphosphate (R00756, EC 2.7.1.11). Catalysed by 6-phosphofructokinase 1: pfkA (FCS00_07645).
(4) D-Fructose 1,6-bisphosphate <=> D-Glyceraldehyde 3-phosphate. D-Fructose 1,6-bisphosphate <=> Glycerone phosphate + D-Glyceraldehyde 3-phosphate (R01068, EC 4.1.2.13). Catalysed by fructose-bisphosphate aldolase, class II: fbaA (FCS00_11190); fructose-bisphosphate aldolase, class I: FCS00_02360.

## Further reactions
- L-Threonine => 2-Oxobutanoate. L-Threonine <=> 2-Oxobutanoate + Ammonia (R00996, EC 4.3.1.19). Catalysed by threonine dehydratase: ilvA (FCS00_14120).
- L-Methionine => S-Adenosyl-L-methionine. Orthophosphate + Diphosphate + S-Adenosyl-L-methionine <=> ATP + L-Methionine + H2O (R00177, EC 2.5.1.6). Catalysed by S-adenosylmethionine synthetase: FCS00_11820.
- S-Adenosyl-L-homocysteine => S-Ribosyl-L-homocysteine. S-Adenosyl-L-homocysteine + H2O <=> S-Ribosyl-L-homocysteine + Adenine (R00194, EC 3.2.2.9). Catalysed by adenosylhomocysteine nucleosidase: FCS00_10675.
- N-Acetylornithine => L-Ornithine. N-Acetylornithine + H2O <=> Acetate + L-Ornithine (R00669, EC 3.5.1.16). Catalysed by acetylornithine deacetylase: FCS00_11670.
- (S)-1-Pyrroline-5-carboxylate => L-Proline. L-Proline + NADP+ <=> (S)-1-Pyrroline-5-carboxylate + NADPH + H+ (R01251, EC 1.5.1.2). Catalysed by pyrroline-5-carboxylate reductase: proC (FCS00_17840).
- L-Arogenate => L-Phenylalanine. L-Arogenate <=> L-Phenylalanine + H2O + CO2 (R00691, EC 4.2.1.51). Catalysed by prephenate dehydratase: pheA.
- L-Serine + L-Homocysteine => L-Cystathionine. L-Serine + L-Homocysteine <=> L-Cystathionine + H2O (R01290, EC 4.2.1.22). Catalysed by cystathionine beta-synthase: FCS00_05625, FCS00_18115.
- D-Ribose 5-phosphate => 5-Phospho-alpha-D-ribose 1-diphosphate. ATP + D-Ribose 5-phosphate <=> AMP + 5-Phospho-alpha-D-ribose 1-diphosphate (R01049, EC 2.7.6.1). Catalysed by ribose-phosphate pyrophosphokinase: FCS00_11220.
- 3-Methyl-2-oxobutanoic acid => alpha-Isopropylmalate. alpha-Isopropylmalate + CoA <=> Acetyl-CoA + 3-Methyl-2-oxobutanoic acid + H2O (R01213, EC 2.3.3.13). Catalysed by 2-isopropylmalate synthase: FCS00_18285.
- alpha-Isopropylmalate => (2R,3S)-3-Isopropylmalate. (2R,3S)-3-Isopropylmalate <=> alpha-Isopropylmalate (R10170, EC 4.2.1.33). Catalysed by 3-isopropylmalate/(R)-2-methylmalate dehydratase large subunit: leuC; 3-isopropylmalate/(R)-2-methylmalate dehydratase small subunit: leuD.
- (2R,3S)-3-Isopropylmalate => 4-Methyl-2-oxopentanoate. (2R,3S)-3-Isopropylmalate + NAD+ <=> 4-Methyl-2-oxopentanoate + CO2 + NADH + H+ (R10052, EC 1.1.1.85). Catalysed by 3-isopropylmalate dehydrogenase: leuB.
- L-Aspartate <=> Oxaloacetate. L-Aspartate + 2-Oxoglutarate <=> Oxaloacetate + L-Glutamate (R00355, EC 2.6.1.1). Catalysed by aspartate aminotransferase: FCS00_07775, FCS00_18015, FCS00_19790.
- L-Aspartate => L-Asparagine. ATP + L-Aspartate + L-Glutamine + H2O <=> AMP + Diphosphate + L-Asparagine + L-Glutamate (R00578, EC 6.3.5.4). Catalysed by asparagine synthase (glutamine-hydrolysing): FCS00_05575.
- L-Glutamate => L-Glutamine. ATP + L-Glutamate + Ammonia <=> ADP + Orthophosphate + L-Glutamine (R00253, EC 6.3.1.2). Catalysed by glutamine synthetase: FCS00_04390.
- L-Glutamine => L-Glutamate. 2 L-Glutamate + NADP+ <=> L-Glutamine + 2-Oxoglutarate + NADPH + H+ (R00114, EC 1.4.1.13). Catalysed by glutamate synthase (NADPH) large chain: gltB (FCS00_18195); glutamate synthase (NADPH) small chain: FCS00_18200.
- L-Threonine <=> Glycine. L-Threonine <=> Glycine + Acetaldehyde (R00751, EC 4.1.2.48). Catalysed by threonine aldolase: FCS00_14965, FCS00_19230.
- Glycine <=> L-Serine. 5,10-Methylenetetrahydrofolate + Glycine + H2O <=> Tetrahydrofolate + L-Serine (R00945, EC 2.1.2.1). Catalysed by glycine hydroxymethyltransferase: FCS00_14645.
- L-Serine => Pyruvate. L-Serine <=> Pyruvate + Ammonia (R00220, EC 4.3.1.17, 4.3.1.19). Catalysed by L-serine dehydratase: FCS00_16730; threonine dehydratase: ilvA.
- (S)-1-Pyrroline-5-carboxylate => L-Proline. L-Proline + NAD+ <=> (S)-1-Pyrroline-5-carboxylate + NADH + H+ (R01248, EC 1.5.1.2). Catalysed by pyrroline-5-carboxylate reductase: proC.
- O-Phospho-L-serine => L-Cysteine. O-Phospho-L-serine + Hydrogen sulfide <=> L-Cysteine + Orthophosphate (R07274, EC 2.5.1.47). Catalysed by cysteine synthase: cysK.
- L-Histidinol => L-Histidine. L-Histidinol + 2 NAD+ + H2O <=> L-Histidine + 2 NADH + 2 H+ (R01158, EC 1.1.1.23). Catalysed by histidinol dehydrogenase: hisD.
- L-Leucine <=> 4-Methyl-2-oxopentanoate. L-Leucine + 2-Oxoglutarate <=> 4-Methyl-2-oxopentanoate + L-Glutamate (R01090, EC 2.6.1.42). Catalysed by branched-chain amino acid aminotransferase: FCS00_00825.

## Modules complete in this genome
- Valine/isoleucine biosynthesis, pyruvate => valine / 2-oxobutanoate => isoleucine (M00019)
- Cysteine biosynthesis, serine => cysteine (M00021)
- Tryptophan biosynthesis, chorismate => tryptophan (M00023)
- Histidine biosynthesis, PRPP => histidine (M00026)
- Citrate cycle, first carbon oxidation, oxaloacetate => 2-oxoglutarate (M00010)
- Glycolysis, core module involving three-carbon compounds (M00002)
- PRPP biosynthesis, ribose-5P => PRPP (M00005)
- Pentose phosphate pathway, non-oxidative phase, fructose-6P => ribose-5P (M00007)
- Threonine biosynthesis, aspartate => homoserine => threonine (M00018)
- Isoleucine biosynthesis, threonine => 2-oxobutanoate => isoleucine (M00570)
- Leucine biosynthesis, 2-oxoisovalerate => 2-oxoisocaproate (M00432)
